Starch and sucrose metabolism in Burkholderia gladioli
Subsystem of Burkholderia.gladioli_9_model (LanCong07/maize), a genome-scale metabolic model of Burkholderia gladioli. It holds 5 reactions and 2 genes.
The model file names no subsystems; reactions are grouped by the subsystem or pathway that their identifiers have in BiGG, VMH, KEGG or MetaCyc, so a group may be only a fragment of its pathway.

1. RXN-12960 (MAK)
   ATP + Maltose ⇌ ADP + H+ + Alpha-maltose 1-phosphate  (cytosol)
   Genes: bin1_fa_56

2. Maltosyltransferase  4 units specific (MALTT)
   2 Alpha-maltose 1-phosphate → Glycogen 4 units linear glucan + 2 Phosphate  (cytosol)

3. 1 4 alpha glucan branching enzyme  glyg4n   bglyg4n (GLBRAN3)
   Glycogen 4 units linear glucan → Branching glycogen 4 units  (cytosol)

4. Glycogen debranching enzyme  bglyg4n   glyg4n (GLDBRAN3)
   Branching glycogen 4 units → Glycogen 4 units linear glucan  (cytosol)
   Genes: bin1_fa_28

5. Isoamylase (ISOAML)
   Branching glycogen 4 units + H2O → Maltotetraose  (cytosol)
   Genes: bin1_fa_28

Genes: bin1_fa_28, bin1_fa_56